One subsystem of filtered-Reactions.tbl (DriesClose/Validation-PaRMMoSaHN), a genome-scale metabolic model of an organism or community that the file does not name: 7 reactions and 7 genes.

- H+ + H2CO3 ⇌ H2O + CO2 in the cytosol. carbonate hydro-lyase (carbon-dioxide-forming) (EC 4.2.1.1), no gene assigned.
- 2 Acetyl-CoA ⇌ CoA + Acetoacetyl-CoA in the cytosol. Acetyl-CoA:acetyl-CoA C-acetyltransferase (EC 2.3.1.16, 2.3.1.9), encoded by KDHFCO_04870 or KDHFCO_10185.
- Acetyl-CoA + Butyryl-CoA ⇌ CoA + 3-Oxohexanoyl-CoA in the cytosol. butanoyl-CoA:acetyl-CoA C-butanoyltransferase (EC 2.3.1.9, 2.3.1.16), encoded by KDHFCO_04870 or KDHFCO_10185.
- Acetyl-CoA + carboxybiotin → Malonyl-CoA + BIOT in the cytosol. Acetyl-CoA carbon-dioxide ligase (EC 2.1.3.15), encoded by KDHFCO_09220 and KDHFCO_09225.
- H+ + NADPH + Succinyl-CoA ⇌ NADP + CoA + 4-Oxobutanoate in the cytosol. succinate-semialdehyde:NADP+ oxidoreductase (CoA-acylating) (EC 1.2.1.76), encoded by KDHFCO_12640.
- ATP + H2CO3 + Holo-[carboxylase] → Phosphate + H+ + ADP + Carboxybiotin-carboxyl-carrier protein in the cytosol. biotin-carboxyl-carrier-protein:carbon-dioxide ligase (ADP-forming) (EC 6.3.4.14), encoded by KDHFCO_03370 or KDHFCO_09230.
- Acetyl-CoA + Carboxybiotin-carboxyl-carrier protein → Malonyl-CoA + Holo-[carboxylase] in the cytosol. Acetyl-CoA:carbon-dioxide ligase (ADP-forming) (EC 2.1.3.15), encoded by KDHFCO_09220 and KDHFCO_09225.

Subsystem: 3-hydroxypropanoate/4-hydroxybutanate cycle